One subsystem of EMBL GEMs Enorma massiliensis phI, a genome-scale metabolic model of Enorma massiliensis phI: 77 reactions and 53 genes.
The model file names no subsystems; reactions are grouped by the subsystem or pathway that their identifiers have in BiGG, VMH, KEGG or MetaCyc, so a group may be only a fragment of its pathway.

1. 4-aminobenzoate synthase, EC 4.1.3.38
   4-amino-4-deoxychorismate → 4-Aminobenzoate + H+ + Pyruvate  (cytosol)
   Genes: WP_019128397.1

2. Dihydropteroate synthase, EC 2.5.1.15
   4-Aminobenzoate + 6-hydroxymethyl-dihydropterin pyrophosphate → Dihydropteroate + Diphosphate  (cytosol)
   Genes: folP [WP_019128678_1]

3. Dihydrofolate synthase, EC 6.3.2.17
   ATP + Dihydropteroate + L-Glutamate → ADP + 7,8-Dihydrofolate + H+ + Phosphate  (cytosol)
   Genes: HGEM_RS04575 [WP_035101308_1]

4. Dihydrofolate reductase, EC 1.5.1.3
   7,8-Dihydrofolate + H+ + NADPH ⇌ NADP+ + 5,6,7,8-Tetrahydrofolate  (cytosol)
   Genes: WP_081580814.1

5. 1-deoxy-D-xylulose 5-phosphate synthase, EC 2.2.1.7
   Glyceraldehyde 3-phosphate + H+ + Pyruvate → CO2 + 1-deoxy-D-xylulose 5-phosphate  (cytosol)
   Genes: HGEM_RS01465 [WP_019127625_1]

6. 1-deoxy-D-xylulose reductoisomerase, EC 1.1.1.267
   1-deoxy-D-xylulose 5-phosphate + H+ + NADPH → 2-C-methyl-D-erythritol 4-phosphate + NADP+  (cytosol)
   Genes: dxr [WP_019128335_1]

7. 2-C-methyl-D-erythritol 4-phosphate cytidylyltransferase, EC 2.7.7.60
   2-C-methyl-D-erythritol 4-phosphate + CTP + H+ → 4-(cytidine 5'-diphospho)-2-C-methyl-D-erythritol + Diphosphate  (cytosol)
   Genes: ispD [WP_019127801_1]

8. 4-(cytidine 5'-diphospho)-2-C-methyl-D-erythritol kinase, EC 2.7.1.148
   4-(cytidine 5'-diphospho)-2-C-methyl-D-erythritol + ATP → 2-phospho-4-(cytidine 5'-diphospho)-2-C-methyl-D-erythritol + ADP + H+  (cytosol)
   Genes: ispE [WP_019128948_1]

9. 2-C-methyl-D-erythritol 2,4-cyclodiphosphate synthase, EC 4.6.1.12
   2-phospho-4-(cytidine 5'-diphospho)-2-C-methyl-D-erythritol → 2-C-methyl-D-erythritol 2,4-cyclodiphosphate + CMP  (cytosol)
   Genes: ispF [WP_019127803_1]

10. 2C-methyl-D-erythritol 2,4 cyclodiphosphate dehydratase
   2-C-methyl-D-erythritol 2,4-cyclodiphosphate + NADH → 1-hydroxy-2-methyl-2-(E)-butenyl 4-diphosphate + H2O + NAD+  (cytosol)
   Genes: ispG [WP_019128333_1]

11. 1-hydroxy-2-methyl-2-(E)-butenyl 4-diphosphate reductase (dmpp), EC 1.17.1.2
   H+ + 1-hydroxy-2-methyl-2-(E)-butenyl 4-diphosphate + NADH → Dimethylallyl diphosphate + H2O + NAD+  (cytosol)
   Genes: HGEM_RS05010 [WP_019128321_1] or rpsA [WP_019128600_1]

12. Dimethylallyltranstransferase, EC 2.5.1.1
   Dimethylallyl diphosphate + Isopentenyl diphosphate → Geranyl diphosphate + Diphosphate  (cytosol)
   Genes: HGEM_RS07175 [WP_019128748_1]

13. Geranyltranstransferase, EC 2.5.1.10
   Geranyl diphosphate + Isopentenyl diphosphate → Farnesyl diphosphate + Diphosphate  (cytosol)
   Genes: HGEM_RS07175 [WP_019128748_1]

14. Octaprenyl pyrophosphate synthase, EC 2.5.1.90
   Farnesyl diphosphate + 5 Isopentenyl diphosphate → All-trans-Octaprenyl diphosphate + 5 Diphosphate  (cytosol)

15. 1,4-dihydroxy-2-naphthoate octaprenyltransferase
   1,4-Dihydroxy-2-naphthoate + All-trans-Octaprenyl diphosphate → 2-Demethylmenaquinone 8 + CO2 + H+ + Diphosphate  (cytosol)

16. S-adenosylmethione:2-demethylmenaquinone methyltransferase
   2-Demethylmenaquinone 8 + S-Adenosyl-L-methionine → S-Adenosyl-L-homocysteine + H+ + Menaquinone 8  (cytosol)

17. Undecaprenyl diphosphate synthase, EC 2.5.1, 2.5.1.31, 2.5.1.
   Farnesyl diphosphate + 8 Isopentenyl diphosphate → 8 Diphosphate + Undecaprenyl diphosphate  (cytosol)
   Genes: WP_019128337.1

18. 1-hydroxy-2-methyl-2-(E)-butenyl 4-diphosphate reductase (ipdp), EC 1.17.1.2
   H+ + 1-hydroxy-2-methyl-2-(E)-butenyl 4-diphosphate + NADH → H2O + Isopentenyl diphosphate + NAD+  (cytosol)
   Genes: HGEM_RS05010 [WP_019128321_1] or rpsA [WP_019128600_1]

19. Pyridoxine 5'-phosphate synthase
   1-deoxy-D-xylulose 5-phosphate + NAD+ + O-Phospho-4-hydroxy-L-threonine → CO2 + H+ + 2 H2O + NADH + Pyridoxine 5'-phosphate + Phosphate  (cytosol)

20. Pyridoxine 5'-phosphate oxidase, EC 1.4.3.5
   O2 + Pyridoxine 5'-phosphate → Hydrogen peroxide + Pyridoxal 5'-phosphate  (cytosol)
   Genes: HGEM_RS06770 [WP_081580865_1]

21. D-alanine transaminase
   D-Alanine + Pyridoxal 5'-phosphate → Pyridoxamine 5'-phosphate + Pyruvate  (cytosol)
   Genes: glyA [WP_019128808_1]

22. Hypothetical enyme, EC 3.1.3.74
   H2O + Pyridoxamine 5'-phosphate → Phosphate + Pyridoxamine  (cytosol)

23. Pyridoxamine kinase, EC 2.7.1.35
   ATP + Pyridoxamine → ADP + H+ + Pyridoxamine 5'-phosphate  (cytosol)
   Genes: HGEM_RS00485 [WP_019127432_1]

24. Pyridoxamine 5'-phosphate oxidase, EC 1.4.3.5
   H2O + O2 + Pyridoxamine 5'-phosphate → Hydrogen peroxide + Ammonium + Pyridoxal 5'-phosphate  (cytosol)
   Genes: HGEM_RS06770 [WP_081580865_1]

25. Alanine transaminase
   L-Alanine + Pyridoxal 5'-phosphate → Pyridoxamine 5'-phosphate + Pyruvate  (cytosol)
   Genes: glyA [WP_019128808_1]

26. Pyridoxal 5-phosphate phosphatase, EC 3.1.3.74
   H2O + Pyridoxal 5'-phosphate → Phosphate + Pyridoxal  (cytosol)
   Genes: WP_019129147.1 or HGEM_RS09160 [WP_035101983_1]

27. Pyridoxal kinase, EC 2.7.1.35
   ATP + Pyridoxal → ADP + H+ + Pyridoxal 5'-phosphate  (cytosol)
   Genes: HGEM_RS00485 [WP_019127432_1]

28. Pyridoxine 5-phosphate phosphatase, EC 3.1.3.74
   H2O + Pyridoxine 5'-phosphate → Phosphate + Pyridoxine  (cytosol)
   Genes: WP_019129147.1

29. Pyridoxine kinase, EC 2.7.1.35
   ATP + Pyridoxine → ADP + H+ + Pyridoxine 5'-phosphate  (cytosol)
   Genes: HGEM_RS00485 [WP_019127432_1]

30. Thiazole phosphate synthesis
   ATP + Dehydroglycine + 1-deoxy-D-xylulose 5-phosphate + H+ + IscS with bound sulfur + NADPH → 4-Methyl-5-(2-phosphoethyl)-thiazole + AMP + CO2 + 2 H2O + IscS sulfur acceptor protein + NADP+ + Diphosphate  (cytosol)

31. Thiamine-phosphate diphosphorylase, EC 2.5.1.3
   2-Methyl-4-amino-5-hydroxymethylpyrimidine diphosphate + 4-Methyl-5-(2-phosphoethyl)-thiazole + H+ → Diphosphate + Thiamin monophosphate  (cytosol)
   Genes: thiD [WP_019127997_1] or WP_019127998.1

32. Thiamine-phosphate kinase, EC 2.7.4.16
   ATP + Thiamin monophosphate → ADP + Thiamine diphosphate  (cytosol)

33. Acidphosphatase, EC 3.1.3.2
   2 H2O + Thiamine diphosphate → H+ + 2 Phosphate + Thiamin  (cytosol)

34. ISC Cysteine desulfuration
   L-Cysteine + IscS sulfur acceptor protein → L-Alanine + IscS with bound sulfur  (cytosol)
   Genes: HGEM_RS04980 [WP_019128315_1]

35. 4-amino-2-methyl-5-phosphomethylpyrimidine synthetase
   5-amino-1-(5-phospho-D-ribosyl)imidazole + H2O + NAD+ → 4-Amino-2-methyl-5-phosphomethylpyrimidine + 2 Formate + 3 H+ + NADH  (cytosol)
   Genes: thiC [WP_035100625_1]

36. Phosphomethylpyrimidine kinase, EC 2.7.4.7
   4-Amino-2-methyl-5-phosphomethylpyrimidine + ATP → 2-Methyl-4-amino-5-hydroxymethylpyrimidine diphosphate + ADP  (cytosol)
   Genes: thiD [WP_019127997_1]

37. 2-Methyl-4-amino-5-hydroxymethylpyrimidine diphosphatase
   2-Methyl-4-amino-5-hydroxymethylpyrimidine diphosphate + H2O → 4-Amino-2-methyl-5-phosphomethylpyrimidine + H+ + Phosphate  (cytosol)
   Genes: HGEM_RS06260 [WP_019128572_1] or HGEM_RS09160 [WP_035101983_1]

38. Erythrose 4-phosphate dehydrogenase, EC 1.2.1.72
   D-Erythrose 4-phosphate + H2O + NAD+ ⇌ 4-Phospho-D-erythronate + 2 H+ + NADH  (cytosol)

39. Erythronate 4-phosphate (4per) dehydrogenase, EC 1.1.1.290
   4-Phospho-D-erythronate + NAD+ ⇌ H+ + NADH + 2-Oxo-3-hydroxy-4-phosphobutanoate  (cytosol)

40. O-Phospho-4-hydroxy-L-threonine:2-oxoglutarate aminotransferase, EC 2.6.1.52
   L-Glutamate + 2-Oxo-3-hydroxy-4-phosphobutanoate ⇌ 2-Oxoglutarate + O-Phospho-4-hydroxy-L-threonine  (cytosol)
   Genes: serC [WP_019128579_1]

41. 4-Hydroxy-L-threonine synthase, EC 4.2.3.1
   H2O + O-Phospho-4-hydroxy-L-threonine → 4-Hydroxy-L-threonine + Phosphate  (cytosol)
   Genes: thrC [WP_019127613_1]

42. 4-Hydroxy-L-threonine kinase, EC 2.7.1
   4-Hydroxy-L-threonine + ATP → ADP + H+ + O-Phospho-4-hydroxy-L-threonine  (cytosol)

43. GDP diphosphokinase, EC 2.7.6.5
   ATP + GDP → AMP + H+ + Guanosine 3',5'-bis(diphosphate)  (cytosol)
   Genes: HGEM_RS09340 [WP_019129174_1]

44. Guanosine-3',5'-bis(diphosphate) 3'-diphosphatase, EC 3.1.7.2
   H2O + Guanosine 3',5'-bis(diphosphate) → GDP + Diphosphate  (cytosol)
   Genes: mazG [WP_019129207_1]

45. Glutathione oxidoreductase, EC 1.8.1.7
   Oxidized glutathione + H+ + NADPH ⇌ 2 Reduced glutathione + NADP+  (cytosol)

46. GTP cyclohydrolase I, EC 3.5.4.16
   GTP + H2O → 2-Amino-4-hydroxy-6-(erythro-1,2,3-trihydroxypropyl)dihydropteridine triphosphate + Formate + H+  (cytosol)
   Genes: folE [WP_019128225_1]

47. Dihydroneopterin triphosphate pyrophosphatase, EC 3.6.1.67
   2-Amino-4-hydroxy-6-(erythro-1,2,3-trihydroxypropyl)dihydropteridine triphosphate + H2O → Dihydroneopterin monophosphate + H+ + Diphosphate  (cytosol)
   Genes: HGEM_RS08395 [WP_019128985_1] or recJ [WP_035101666_1]

48. Dihydroneopterin monophosphate dephosphorylase, EC 3.6.1.-
   Dihydroneopterin monophosphate + H2O → Dihydroneopterin + Phosphate  (cytosol)
   Genes: HGEM_RS08395 [WP_019128985_1] or recJ [WP_035101666_1]

49. Dihydroneopterin aldolase reversible, EC 4.1.2.25
   Dihydroneopterin ⇌ 6-hydroxymethyl dihydropterin + Glycolaldehyde  (cytosol)
   Genes: HGEM_RS03870 [WP_019128097_1]

50. 6-hydroxymethyl-dihydropterin pyrophosphokinase, EC 2.7.6.3
   6-hydroxymethyl dihydropterin + ATP → 6-hydroxymethyl-dihydropterin pyrophosphate + AMP + H+  (cytosol)

51. GTP diphosphokinase, EC 2.7.6.5
   ATP + GTP → AMP + Guanosine 3'-diphosphate 5'-triphosphate + H+  (cytosol)
   Genes: HGEM_RS09340 [WP_019129174_1]

52. Guanosine 3'-diphosphate 5'-triphosphate 3'-diphosphatase, EC 3.1.7.2
   Guanosine 3'-diphosphate 5'-triphosphate + H2O → GTP + Diphosphate  (cytosol)
   Genes: mazG [WP_019129207_1]

53. Hydroxyethylthiazole kinase, EC 2.7.1.50
   4-Methyl-5-(2-hydroxyethyl)-thiazole + ATP → 4-Methyl-5-(2-phosphoethyl)-thiazole + ADP + H+  (cytosol)
   Genes: thiM [WP_019127999_1]

54. Hydroxymethylpyrimidine kinase (ATP), EC 2.7.1.49
   4-Amino-5-hydroxymethyl-2-methylpyrimidine + ATP → 4-Amino-2-methyl-5-phosphomethylpyrimidine + ADP + H+  (cytosol)
   Genes: HGEM_RS00485 [WP_019127432_1] or thiD [WP_019127997_1]

55. 3-methyl-2-oxobutanoate hydroxymethyltransferase, EC 2.1.2.11
   3-Methyl-2-oxobutanoate + H2O + 5,10-Methylenetetrahydrofolate → 2-Dehydropantoate + 5,6,7,8-Tetrahydrofolate  (cytosol)

56. 2-dehydropantoate 2-reductase, EC 1.1.1.169
   2-Dehydropantoate + H+ + NADPH → NADP+ + (R)-Pantoate  (cytosol)
   Genes: HGEM_RS01335 [WP_019127599_1] or ilvC [WP_019127689_1]

57. Pantothenate synthase, EC 6.3.2.1
   Beta-Alanine + ATP + (R)-Pantoate → AMP + H+ + (R)-Pantothenate + Diphosphate  (cytosol)
   Genes: cmk [WP_019128323_1]

58. Pantothenate kinase, EC 2.7.1.33
   ATP + (R)-Pantothenate → D-4'-Phosphopantothenate + ADP + H+  (cytosol)
   Genes: HGEM_RS01565 [WP_019127644_1] or HGEM_RS07130 [WP_019128740_1]

59. NAD diphosphatase, EC 3.6.1.9
   H2O + NAD+ → AMP + 2 H+ + NMN  (cytosol)
   Genes: ligA [WP_019127778_1] or nudC [WP_019128911_1]

60. Nicotinamide-nucleotide adenylyltransferase, EC 2.7.7.18
   ATP + H+ + NMN → NAD+ + Diphosphate  (cytosol)

61. Nicotinamide-nucleotide amidase, EC 3.5.1.42
   H2O + NMN → Ammonium + Nicotinate D-ribonucleotide  (cytosol)

62. NMN nucleosidase, EC 3.2.2.14
   H2O + NMN → H+ + Nicotinamide + Alpha-D-Ribose 5-phosphate  (cytosol)

63. Nicotinamidase, EC 3.5.1.19
   H2O + Nicotinamide → Nicotinate + Ammonium  (cytosol)
   Genes: HGEM_RS02685 [WP_019127862_1]

64. Nicotinic acid mononucleotide pyrophosphorylase, EC 6.3.4.21
   ATP + H2O + Nicotinate + 5-Phospho-alpha-D-ribose 1-diphosphate → ADP + Nicotinate D-ribonucleotide + Phosphate + Diphosphate  (cytosol)
   Genes: HGEM_RS06220 [WP_019128566_1]

65. NAD kinase, EC 2.7.1.23
   ATP + NAD+ → ADP + H+ + NADP+  (cytosol)
   Genes: HGEM_RS05360 [WP_019128387_1]

66. NAD synthase (nh3), EC 6.3.1.5
   ATP + Deamino-NAD+ + Ammonium → AMP + H+ + NAD+ + Diphosphate  (cytosol)
   Genes: WP_035101205.1

67. Naphthoate synthase, EC 4.1.3.36
   O-Succinylbenzoyl-CoA → CoA + 1,4-Dihydroxy-2-naphthoate  (cytosol)

68. Phosphopantothenoylcysteine decarboxylase, EC 4.1.1.36
   N-((R)-4-Phosphopantothenoyl)-L-cysteine + H+ → CO2 + Pantetheine 4'-phosphate  (cytosol)
   Genes: coaBC [WP_019128312_1]

69. Pantetheine-phosphate adenylyltransferase, EC 2.7.7.3
   ATP + H+ + Pantetheine 4'-phosphate → Dephospho-CoA + Diphosphate  (cytosol)
   Genes: coaD [WP_019128443_1]

70. Dephospho-CoA kinase, EC 2.7.1.24
   ATP + Dephospho-CoA → ADP + CoA + H+  (cytosol)
   Genes: coaE [WP_019128663_1]

71. Riboflavin kinase, EC 2.7.1.26
   ATP + Riboflavin → ADP + FMN + H+  (cytosol)
   Genes: HGEM_RS07140 [WP_019128742_1] or WP_051008439.1

72. FMN adenylyltransferase, EC 2.7.7.2
   ATP + FMN + H+ → FAD + Diphosphate  (cytosol)
   Genes: WP_051008439.1

73. FMN reductase, EC 1.5.1.42
   FMN + H+ + NADH → Reduced FMN + NAD+  (cytosol)
   Genes: HGEM_RS00970 [WP_019127524_1] or HGEM_RS05515 [WP_019128420_1]

74. FMN reductase, EC 1.5.1.39
   FMN + H+ + NADPH → Reduced FMN + NADP+  (cytosol)
   Genes: HGEM_RS05515 [WP_019128420_1]

75. Ribosylnicotinamide kinase, EC 2.7.1.22
   ATP + N Ribosylnicotinamide C11H15N2O5 → ADP + H+ + NMN  (cytosol)
   Genes: HGEM_RS01090 [WP_019127547_1]

76. Tyrosine lyase, EC 4.1.99.19
   S-Adenosyl-L-methionine + NADPH + L-Tyrosine → P-Cresol + 5'-Deoxyadenosine + Dehydroglycine + H+ + L-Methionine + NADP+  (cytosol)

77. 5'-deoxyadenosine nuclosidase
   5'-Deoxyadenosine + H2O → 5'-deoxyribose + Adenine  (cytosol)
   Genes: mtnN [WP_019127609_1]

Genes: HGEM_RS06260, HGEM_RS09160, thrC, mtnN, WP_019128397.1, glyA, thiC, ispE, WP_081580814.1, HGEM_RS04575, HGEM_RS03870, folP, HGEM_RS07175, HGEM_RS05010, rpsA, HGEM_RS08395, recJ, coaE, HGEM_RS01335, ilvC, dxr, HGEM_RS01465, WP_051008439.1, HGEM_RS00970, HGEM_RS05515, HGEM_RS09340, mazG, folE, thiM, HGEM_RS00485, thiD, HGEM_RS04980, ispG, ispF, ispD, ligA, nudC, HGEM_RS05360, WP_035101205.1, HGEM_RS06220, HGEM_RS02685, serC, cmk, HGEM_RS06770, WP_019129147.1, HGEM_RS01565, HGEM_RS07130, coaBC, coaD, HGEM_RS07140, HGEM_RS01090, WP_019127998.1, WP_019128337.1

Subsystem: Cofactor and Prosthetic Group Biosynthesis